# DNA replication - Thermoanaerobacter sp. X513
KEGG pathway thx03030
Organism: Thermoanaerobacter sp. X513 (Prokaryotes > Bacteria > Clostridia > Thermoanaerobacter)
The steps and any description are KEGG's general ones. This genome's genes are matched to them by orthology.
Class: Genetic Information Processing > Replication and repair

Genes
Thet_1718: DNA polymerase III, alpha subunit [K02337; EC 2.7.7.7]
Thet_1250: DNA polymerase III, alpha subunit [K03763; EC 2.7.7.7]
Thet_0034: DNA polymerase III, subunits gamma and tau [K02343; EC 2.7.7.7]
Thet_0091: DNA polymerase III, delta prime subunit [K02341; EC 2.7.7.7]
Thet_0844: DNA polymerase III, delta subunit [K02340; EC 2.7.7.7]
Thet_0002: DNA polymerase III, beta subunit [K02338; EC 2.7.7.7]
Thet_2436: replicative DNA helicase [K02314; EC 5.6.2.3]
Thet_1593: DNA primase [K02316; EC 2.7.7.101]
Thet_2442: single-strand binding protein [K03111]
Thet_1284: Ribonuclease H [K03469; EC 3.1.26.4]
Thet_1198: Ribonuclease H [K03470; EC 3.1.26.4]
Thet_0591: DNA ligase, NAD-dependent [K01972; EC 6.5.1.2]
